Lactobacillus helveticus strain 459_LHEL (Tjmoutinho/Lactobacillus): Naphthalene degradation
Organism: Lactobacillus helveticus
7 reactions and 5 genes.
The model file names no subsystems; reactions are grouped by the subsystem or pathway that their identifiers have in BiGG, VMH, KEGG or MetaCyc, so a group may be only a fragment of its pathway.

- H2O + NAD + 3-Methylsalicylaldehyde ⇌ NADH + 2 H+ + 3-Methylsalicylate in the cytosol. rxn04723 (EC 1.2.1.-), encoded by 1587_._24_._peg_._1131.
- NAD + (2-Naphthyl)methanol ⇌ NADH + H+ + 2-Naphthaldehyde in the cytosol. (2-naphthyl)methanol:NAD+ oxidoreductase (EC 1.1.1.1), encoded by 1587_._24_._peg_._11 or 1587_._24_._peg_._1517 or 1587_._24_._peg_._1518 or 1587_._24_._peg_._1618.
- H2O + NAD + 2-Naphthaldehyde ⇌ NADH + 2 H+ + 2-Naphthoic acid in the cytosol. rxn04737 (EC 1.2.1.-), encoded by 1587_._24_._peg_._1131.
- H2O + NAD + Salicylaldehyde ⇌ NADH + 2 H+ + SALC in the cytosol. salicylaldehyde:NAD+ oxidoreductase (EC 1.2.1.-, 1.2.1.65), encoded by 1587_._24_._peg_._1131.
- NAD + 1-Naphthalenemethanol ⇌ NADH + H+ + 1-Naphthaldehyde in the cytosol. 1-hydroxymethylnaphthalene:NAD+ oxidoreductase (EC 1.1.1.1), encoded by 1587_._24_._peg_._11 or 1587_._24_._peg_._1517 or 1587_._24_._peg_._1518 or 1587_._24_._peg_._1618.
- H2O + NAD + 1-Naphthaldehyde ⇌ NADH + 2 H+ + 1-Naphthoic acid in the cytosol. rxn04727 (EC 1.2.1.-), encoded by 1587_._24_._peg_._1131.
- H2O + NAD + 4-Hydroxymethylsalicylaldehyde ⇌ NADH + 2 H+ + 4-Hydroxymethylsalicylate in the cytosol. rxn04744 (EC 1.2.1.-), encoded by 1587_._24_._peg_._1131.